# Sulfur cycle - Corynebacterium appendicis
KEGG pathway capp01320
Organism: Corynebacterium appendicis (Prokaryotes > Bacteria > Actinomycetota > Corynebacterium)
Derived from the reference map by orthology, which does not show that the pathway is active here.
Class: Pathway map

[Assimilatory sulfate reduction, sulfate => H2S (module M00176, partly present)]
1. Sulfate => Adenylyl sulfate. ATP + Sulfate <=> Diphosphate + Adenylyl sulfate (R00529, EC 2.7.7.4). Catalysed by sulfate adenylyltransferase subunit 1: cysNC (CAPP_10325); sulfate adenylyltransferase subunit 2: cysD (CAPP_10330).
2. Adenylyl sulfate => 3'-Phosphoadenylyl sulfate. Reaction R00509. No gene is listed for this step.
3. 3'-Phosphoadenylyl sulfate => Sulfite. Thioredoxin + 3'-Phosphoadenylyl sulfate <=> Thioredoxin disulfide + Sulfite + Adenosine 3',5'-bisphosphate (R02021, EC 1.8.4.8). Catalysed by phosphoadenosine phosphosulfate reductase: cysH (CAPP_10335).
4. Sulfite => Hydrogen sulfide. Hydrogen sulfide + 6 Oxidized ferredoxin + 3 H2O <=> Sulfite + 6 Reduced ferredoxin + 6 H+ (R00859, EC 1.8.7.1). Catalysed by sulfite reductase (ferredoxin): sir (CAPP_10345).

[Further reactions]
  Hydrogen sulfide => L-Cysteine. O-Acetyl-L-serine + Hydrogen sulfide <=> L-Cysteine + Acetate (R00897, EC 2.5.1.47). Catalysed by cysteine synthase: cysK1 (CAPP_09425).

[Modules complete in this genome]
  Cysteine biosynthesis, serine => cysteine (M00021)
